Pentose phosphate pathway in Escherichia coli KTE13
Subsystem of AGORA2 Escherichia coli KTE13, a genome-scale metabolic model of Escherichia coli KTE13, version 2.01. It holds 29 reactions and 38 genes.

reaction | equation | compartment | EC | gene rule | PMID
5DGLCNR: 5-dehydro-D-gluconate reductase | 5-Dehydro-D-gluconate + H+ + NADPH ⇌ D-gluconate + NADP+ | cytosol | 1.1.1.69 | - | -
GNK: gluconokinase | ATP + D-gluconate → 6-Phospho-D-gluconate + ADP + H+ | cytosol | 2.7.1.12 | (WAY_RS06225 or WP_000108330.1) or (WP_000108330.1 or WAY_RS06225) | -
EDD: 6-phosphogluconate dehydratase | 6-Phospho-D-gluconate → 2-Dehydro-3-deoxy-D-gluconate 6-phosphate + H2O | cytosol | 4.2.1.12 | 1169318.3.1900_2.peg | -
EDA: 2-dehydro-3-deoxy-phosphogluconate aldolase | 2-Dehydro-3-deoxy-D-gluconate 6-phosphate → Glyceraldehyde 3-phosphate + Pyruvate | cytosol | 4.1.2.14 | - | -
DRPAr: 2-Deoxy-D-ribose-5-phosphate acetaldehyde-lyase | 2-deoxy-D-ribose 5-phosphate(2-) ⇌ Acetaldehyde + Glyceraldehyde 3-phosphate | cytosol | 4.1.2.4 | WAY_RS01335 | -
TALA: Transaldolase | Glyceraldehyde 3-phosphate + Sedoheptulose 7-phosphate ⇌ D-Erythrose 4-phosphate + D-Fructose 6-phosphate | cytosol | 2.2.1.2 | 1169318.3.2574_41.peg or 1169318.3.4634_41.peg | -
FBA3: Sedoheptulose 1,7-bisphosphate D-glyceraldehyde-3-phosphate-lyase | Sedoheptulose 1,7-bisphosphate ⇌ Dihydroxyacetone phosphate + D-Erythrose 4-phosphate | cytosol | 4.1.2.13 | WAY_RS08675 or WAY_RS12755 | -
TKT2: Transketolase | D-Erythrose 4-phosphate + D-xylulose 5-phosphate(2-) ⇌ D-Fructose 6-phosphate + Glyceraldehyde 3-phosphate | cytosol | 2.2.1.1 | 1169318.3.2575_42.peg or 1169318.3.3047_42.peg | -
TDPGAT: D-xylulose-5-phosphate:thiamin diphosphate glycolaldehydetransferase | H+ + Thiamine diphosphate + D-xylulose 5-phosphate(2-) ⇌ alpha,beta-Dihydroxyethyl-ThDP + Glyceraldehyde 3-phosphate | cytosol | - | WP_000006806.1 | -
TKT1: Transketolase | alpha-D-Ribose 5-phosphate + D-xylulose 5-phosphate(2-) ⇌ Glyceraldehyde 3-phosphate + Sedoheptulose 7-phosphate | cytosol | 2.2.1.1 | 1169318.3.2575_42.peg or 1169318.3.3047_42.peg | -
PFK_3: ATPSedoheptulose 7-phosphate 1-phosphotransferase | ATP + Sedoheptulose 7-phosphate → ADP + H+ + Sedoheptulose 1,7-bisphosphate | cytosol | 2.7.1.11 | WAY_RS03560 | -
GND: Phosphogluconate Dehydrogenase | 6-Phospho-D-gluconate + NADP+ → CO2 + NADPH + D-ribulose 5-phosphate(2-) | cytosol | 1.1.1.351, 1.1.1.44 | 1169318.3.2114_18.peg | -
RPE: Ribulose 5-Phosphate 3-Epimerase | D-ribulose 5-phosphate(2-) ⇌ D-xylulose 5-phosphate(2-) | cytosol | 5.1.3.1 | WAY_RS06495 or WP_000816280.1 | -
RPI: Ribose-5-Phosphate Isomerase | alpha-D-Ribose 5-phosphate ⇌ D-ribulose 5-phosphate(2-) | cytosol | 5.3.1.6 | 1169318.3.4319_40.peg | -
DRBK: Deoxyribokinase | ATP + 2-deoxy-D-ribose → 2-deoxy-D-ribose 5-phosphate(2-) + ADP + H+ | cytosol | 2.7.1.15 | WAY_RS08070 or WP_000621656.1 or WP_001300603.1 or WAY_RS04370 | -
r0570: 2-Deoxy-D-Ribose 1-Phosphate 1, 5-Phosphomutase Ec:5.4.2.7 | 2-Deoxy-D-ribose 1-phosphate ⇌ 2-deoxy-D-ribose 5-phosphate(2-) | cytosol | 5.4.2.7 | (WP_000816471.1 or WP_000090599.1 or WAY_RS01325) or WAY_RS02410 | -
G6PDH2: glucose 6-phosphate dehydrogenase | D-Glucose 6-phosphate + NADP+ → 6-phospho-D-glucono-1,5-lactone + H+ + NADPH | cytosol | - | WAY_RS13930 or WP_000301727.1 | -
PGL: 6-Phosphogluconolactonase | 6-phospho-D-glucono-1,5-lactone + H2O → 6-Phospho-D-gluconate + H+ | cytosol | 3.1.1.31 | 1169318.3.735_32.peg | -
GLCDepp: Glucose dehydrogenase (ubiquinone-8 as acceptor), periplasmatic | D-glucose [periplasm] + H2O [periplasm] + Ubiquinone-8 [cytosol] → D-gluconate [periplasm] + H+ [periplasm] + Ubiquinol-8 [cytosol] | several | - | - | -
GNOXmq: beta-D-Glucose:quinone 1-oxoreductase (menaquinone) | beta D-glucose + Menaquinone 8 ⇌ Gluconolactone + Menaquinol 8 | cytosol | - | 1169318.3.4750_17.peg | -
GNOXuqi: beta-D-Glucose:quinone 1-oxoreductase (ubiquinone), irreversible | beta D-glucose + Ubiquinone-8 → Gluconolactone + Ubiquinol-8 | cytosol | - | 1169318.3.4750_17.peg | -
HMR_9800: ATP:Sedoheptulose 1-Phosphotransferase | Sedoheptulose + ATP ⇌ Sedoheptulose 1-phosphate + ADP + H+ | cytosol | 2.7.1.3 | WAY_RS03260 | -
IDOND: L-idonate 5-dehydrogenase | 5-Dehydro-D-gluconate + H+ + NADH ⇌ L-Idonate + NAD+ | cytosol | 1.1.1.264 | - | -
PPM: Phosphopentomutase | alpha-D-Ribose 1-phosphate ⇌ alpha-D-Ribose 5-phosphate | cytosol | 5.4.2.-, 5.4.2.2, 5.4.2.7 | (WP_000816471.1 or WAY_RS01325 or WP_000090599.1) or (WP_000775799.1 or WAY_RS16270) or WAY_RS02410 | -
PRPPS: Phosphoribosylpyrophosphate Synthetase | ATP + alpha-D-Ribose 5-phosphate ⇌ AMP + H+ + 5-Phospho-alpha-D-ribose 1-diphosphate | cytosol | 2.7.6.1 | WAY_RS17110 or WP_001298109.1 | -
RBK: Ribokinase | ATP + D-ribose → ADP + H+ + alpha-D-Ribose 5-phosphate | cytosol | 2.7.1.15 | WP_001300603.1 or WAY_RS04370 or WP_000621656.1 or WAY_RS08070 | -
RBK_D: D-Ribulokinase | ATP + D-ribulose → ADP + H+ + D-ribulose 5-phosphate(2-) | cytosol | 2.7.1.47 | (WP_000951795.1 or WAY_RS00935) or (WAY_RS12720 or WP_001195564.1) | -
RBK_L1: L-ribulokinase (L-ribulose) | ATP + L-Ribulose → ADP + H+ + L-Ribulose 5-phosphate | cytosol | 2.7.1.16 | WP_000951795.1 or WAY_RS00935 | -
XYLK: Xylulokinase | ATP + D-xylulose → ADP + H+ + D-xylulose 5-phosphate(2-) | cytosol | 2.7.1.17 | WAY_RS05610 | -

Genes: WAY_RS08070, WP_000621656.1, WP_001300603.1, WAY_RS04370, WAY_RS01335, 1169318.3.1900_2.peg, WAY_RS08675, WAY_RS12755, WAY_RS13930, WP_000301727.1, 1169318.3.2114_18.peg, WAY_RS06225, WP_000108330.1, 1169318.3.4750_17.peg, WAY_RS03260, WAY_RS03560, 1169318.3.735_32.peg, WP_000816471.1, WAY_RS01325, WP_000090599.1, WP_000775799.1, WAY_RS16270, WAY_RS02410, WAY_RS17110, WP_001298109.1, WP_000951795.1, WAY_RS00935, WAY_RS12720, WP_001195564.1, WAY_RS06495, WP_000816280.1, 1169318.3.4319_40.peg, 1169318.3.2574_41.peg, 1169318.3.4634_41.peg, WP_000006806.1, 1169318.3.2575_42.peg, 1169318.3.3047_42.peg, WAY_RS05610